# Cysteine and methionine metabolism - Candidatus Portiera aleyrodidarum AD-CAI
KEGG pathway plc00270
Organism: Candidatus Portiera aleyrodidarum AD-CAI (Prokaryotes > Bacteria > other Gammaproteobacteria > Portiera)
Derived from the reference map by orthology, which does not show that the pathway is active here.
Class: Metabolism > Amino acid metabolism

## Methionine biosynthesis, aspartate => homoserine => methionine (module M00017, partly present)
1) L-Aspartate => 4-Phospho-L-aspartate. ATP + L-Aspartate <=> ADP + 4-Phospho-L-aspartate (R00480, EC 2.7.2.4). Catalysed by aspartate kinase: lysC (PAD_199).
2) 4-Phospho-L-aspartate => L-Aspartate 4-semialdehyde. L-Aspartate 4-semialdehyde + Orthophosphate + NADP+ <=> 4-Phospho-L-aspartate + NADPH + H+ (R02291, EC 1.2.1.11). Catalysed by aspartate-semialdehyde dehydrogenase: asd (PAD_048).
3) L-Aspartate 4-semialdehyde <=> L-Homoserine. L-Homoserine + NAD+ <=> L-Aspartate 4-semialdehyde + NADH + H+ (R01773, EC 1.1.1.3). Catalysed by homoserine dehydrogenase: hom (PAD_095). Alternatively: L-Homoserine + NADP+ <=> L-Aspartate 4-semialdehyde + NADPH + H+ (R01775, EC 1.1.1.3). Catalysed by homoserine dehydrogenase: hom.
4) L-Homoserine <=> O-Succinyl-L-homoserine. Reaction R01777. No gene is listed for this step.
5) O-Succinyl-L-homoserine => L-Cystathionine. Reaction R03260. No gene is listed for this step.
6) From the product of step 3: L-Homoserine => O-Phospho-L-homoserine. Reaction R01771. No gene is listed for this step.
7) O-Phospho-L-homoserine => L-Cystathionine. Reaction R13363. No gene is listed for this step.
8) L-Cystathionine => L-Homocysteine. Reaction R01286. No gene is listed for this step.
9) L-Homocysteine => L-Methionine. 5-Methyltetrahydropteroyltri-L-glutamate + L-Homocysteine <=> Tetrahydropteroyltri-L-glutamate + L-Methionine (R04405, EC 2.1.1.14). Catalysed by 5-methyltetrahydropteroyltriglutamate--homocysteine methyltransferase: metE (PAD_028).
